Arginine and proline metabolism in Saccharomyces cerevisiae
Subsystem of Saccharomyces_cerevisiae_(baker's_yeast)_SEED_model (yw595/SEED), a genome-scale metabolic model of Saccharomyces cerevisiae. It holds 30 reactions and 17 genes.
The model file names no subsystems; reactions are grouped by the subsystem or pathway that their identifiers have in BiGG, VMH, KEGG or MetaCyc, so a group may be only a fragment of its pathway.

1. 4-aminobutanal:NAD+ 1-oxidoreductase, EC 1.2.1.3
   H2O + NAD + 4-Aminobutanal <=> NADH + 2 H+ + GABA  (cytosol)
   Genes: ALD5

2. 4-acetamidobutyrate deacetylase, EC 3.5.1.63
   Acetate + GABA <=> H2O + 4-Acetamidobutanoate  (cytosol)
   Genes: unknown gene

3. N4-Acetylaminobutanal:NAD+ oxidoreductase, EC 1.2.1.3
   H2O + NAD + N4-Acetylaminobutanal <=> NADH + 2 H+ + 4-Acetamidobutanoate  (cytosol)
   Genes: unknown gene

4. N2-Acetyl-L-ornithine:2-oxoglutarate aminotransferase, EC 2.6.1.11
   2-Oxoglutarate + N-Acetylornithine <=> L-Glutamate + 2-Acetamido-5-oxopentanoate  (cytosol)
   Genes: ARG8

5. Acetyl-CoA:L-glutamate N-acetyltransferase, EC 2.3.1.1
   Acetyl-CoA + L-Glutamate => CoA + H+ + N-Acetyl-L-glutamate  (cytosol)
   Genes: ARG2

6. ATP:N-acetyl-L-glutamate 5-phosphotransferase, EC 2.7.2.8
   ATP + H+ + N-Acetyl-L-glutamate <=> ADP + n-acetylglutamyl-phosphate  (cytosol)
   Genes: ARG56

7. N-Acetyl-L-glutamate-5-semialdehyde:NADP+ 5-oxidoreductase, EC 1.2.1.38
   NADPH + n-acetylglutamyl-phosphate => NADP + Phosphate + 2-Acetamido-5-oxopentanoate  (cytosol)
   Genes: ARG56

8. N2-Acetyl-L-ornithine:L-glutamate N-acetyltransferase, EC 2.3.1.35
   L-Glutamate + N-Acetylornithine <=> Ornithine + N-Acetyl-L-glutamate  (cytosol)
   Genes: ARG7

9. L-Arginine amidinohydrolase, EC 3.5.3.1
   H2O + L-Arginine <=> Ornithine + Urea  (cytosol)
   Genes: CAR1

10. Carbamoyl-phosphate:L-ornithine carbamoyltransferase, EC 2.1.3.3
   Ornithine + Carbamoylphosphate <=> Phosphate + 2 H+ + Citrulline  (cytosol)
   Genes: ARG3

11. L-Ornithine carboxy-lyase, EC 4.1.1.17
   Ornithine + H+ => CO2 + Putrescine  (cytosol)
   Genes: SPE1

12. L-Ornithine:2-oxo-acid aminotransferase, EC 2.6.1.13
   2-Oxoglutarate + Ornithine <=> L-Glutamate + L-Glutamate5-semialdehyde  (cytosol)
   Genes: CAR2

13. ATP:L-glutamate 5-phosphotransferase, EC 2.7.2.11
   ATP + L-Glutamate + H+ <=> ADP + L-Glutamyl 5-phosphate  (cytosol)
   Genes: PRO1

14. L-Glutamate-5-semialdehyde:NADP+ 5-oxidoreductase (phosphorylationg), EC 1.2.1.41
   NADPH + L-Glutamyl 5-phosphate => NADP + Phosphate + L-Glutamate5-semialdehyde  (cytosol)
   Genes: PRO2

15. L-glutamate 5-semialdehyde dehydratase (spontaneous)
   L-Glutamate5-semialdehyde => H2O + H+ + 1-Pyrroline-5-carboxylate  (cytosol)
   Genes: unknown gene

16. L-Proline:NADP+ 5-oxidoreductase, EC 1.5.1.2
   NADP + L-Proline <=> NADPH + H+ + 1-Pyrroline-5-carboxylate  (cytosol)
   Genes: PRO3

17. L-Proline:NAD+ 5-oxidoreductase, EC 1.5.1.2
   NAD + L-Proline <=> NADH + H+ + 1-Pyrroline-5-carboxylate  (cytosol)
   Genes: PUT1

18. L-glutamate 5-semialdehyde dehydratase (spontaneous)
   L-Glutamate5-semialdehyde => H2O + H+ + 1-Pyrroline-5-carboxylate  (cytosol)
   Genes: unknown gene

19. Urea:carbon-dioxide ligase (ADP-forming), EC 6.3.4.6
   ATP + Urea + H2CO3 => ADP + Phosphate + H+ + Allophanate  (cytosol)
   Genes: DUR12

20. Urea-1-carboxylate amidohydrolase, EC 3.5.1.54
   H2O + 3 H+ + Allophanate => 2 CO2 + 2 NH3  (cytosol)
   Genes: DUR12

21. 4-Guanidinobutanamide amidohydrolase, EC 3.5.1.4
   H2O + 4-Guanidinobutanamide => NH3 + 4-Guanidinobutanoate  (cytosol)
   Genes: HER2

22. N-Acetylputrescine:oxygen, EC 1.4.3.4
   H2O + O2 + N-Acetylputrescine => NH3 + H2O2 + N4-Acetylaminobutanal  (cytosol)
   Genes: unknown gene

23. trans-4-Hydroxy-L-proline:NAD+ 5-oxidoreductase, EC 1.5.1.2
   NAD + trans-4-Hydroxy-L-proline <=> NADH + H+ + 3-Hydroxy-L-1-pyrroline-5-carboxylate  (cytosol)
   Genes: PRO3

24. trans-4-Hydroxy-L-proline:NADP+ 5-oxidoreductase, EC 1.5.1.2
   NADP + trans-4-Hydroxy-L-proline <=> NADPH + H+ + 3-Hydroxy-L-1-pyrroline-5-carboxylate  (cytosol)
   Genes: PRO3

25. trans-4-Hydroxy-L-proline:NAD+ 5-oxidoreductase, EC 1.5.1.2
   NAD + trans-4-Hydroxy-L-proline <=> NADH + H+ + 3-Hydroxy-L-1-pyrroline-5-carboxylate  (cytosol)
   Genes: PRO3

26. trans-4-Hydroxy-L-proline:NADP+ 5-oxidoreductase, EC 1.5.1.2
   NADP + trans-4-Hydroxy-L-proline <=> NADPH + H+ + 3-Hydroxy-L-1-pyrroline-5-carboxylate  (cytosol)
   Genes: PRO3

27. L-1-Pyrroline-3-hydroxy-5-carboxylate:NAD+ oxidoreductase, EC 1.5.1.12
   2 H2O + NAD + 3-Hydroxy-L-1-pyrroline-5-carboxylate <=> NADH + H+ + 4-Hydroxy-L-glutamate  (cytosol)
   Genes: PUT2

28. L-erythro-4-Hydroxyglutamate:NAD+ oxidoreductase, EC 1.5.1.12
   NADH + 2 H+ + 4-Hydroxy-L-glutamate <=> H2O + NAD + L-4-Hydroxyglutamatesemialdehyde  (cytosol)
   Genes: PUT2

29. L-1-Pyrroline-3-hydroxy-5-carboxylate spontaneous conversion to L-4-Hydroxyglutamate semialdehyde, mitochondrial
   L-4-Hydroxyglutamatesemialdehyde => H2O + H+ + 3-Hydroxy-L-1-pyrroline-5-carboxylate  (cytosol)
   Genes: unknown gene

30. poylamine oxidase, EC 1.5.3.16, 1.5.3.17
   H2O + O2 + Spermine <=> H2O2 + Spermidine + 3-Aminopropanal  (cytosol)
   Genes: FMS1

Genes: PUT2, ALD5, ARG56, ARG2, ARG8, DUR12, HER2, CAR1, PRO2, PRO1, PRO3, ARG3, SPE1, CAR2, ARG7, FMS1, PUT1